Glutamine, Glutamate, Aspartate and Asparagine Biosynthesis in Hydrogenovibrio crunogenus
Subsystem of Core39765.1 SEED model (ModelSEED/ProjectNotebooks), a genome-scale metabolic model of Hydrogenovibrio crunogenus. It holds 4 reactions and 8 genes.

- H2O + ATP + L-Aspartate + L-Glutamine -> PPi + AMP + L-Glutamate + L-Asparagine in the cytosol. L-aspartate:L-glutamine amido-ligase (AMP-forming) (EC 6.3.5.4), encoded by peg.904.
- NADP + 2 L-Glutamate <-> NADPH + 2-Oxoglutarate + L-Glutamine + H+ in the cytosol. L-Glutamate:NADP+ oxidoreductase (transaminating) (EC 1.4.1.13), encoded by (peg.1281 and peg.1282) or (peg.1281 and peg.1507).
- 2-Oxoglutarate + L-Aspartate <-> L-Glutamate + Oxaloacetate in the cytosol. L-Aspartate:2-oxoglutarate aminotransferase (EC 2.6.1.1), encoded by peg.643.
- ATP + NH3 + L-Glutamate -> ADP + Phosphate + L-Glutamine + H+ in the cytosol. L-Glutamate:ammonia ligase (ADP-forming) (EC 6.3.1.2), encoded by (peg.1510) or (peg.204) or (peg.967).

Genes: peg.904, peg.1281, peg.1282, peg.1507, peg.1510, peg.204, peg.967, peg.643